flavin biosynthesis I (bacteria and plants) in an organism or community that the file does not name
Subsystem of HS (PaulineGHG/aucomana), a genome-scale metabolic model of an organism or community that the file does not name. It holds 8 reactions and 6 genes.

1. 3,4-dihydroxy-2-butanone 4-phosphate synthase (DIOHBUTANONEPSYN-RXN)
   D-ribulose 5-phosphate → H+ + formate + 1-deoxy-L-glycero-tetrulose 4-phosphate  (cytosol)
   Genes: CP000802_1_3216

2. 6,7-dimethyl-8-ribityllumazine synthase (LUMAZINESYN-RXN)
   5-amino-6-(D-ribitylamino)uracil + 1-deoxy-L-glycero-tetrulose 4-phosphate → H+ + 6,7-dimethyl-8-(1-D-ribityl)lumazine + phosphate + 2 H2O  (cytosol)
   Genes: CP000802_1_0485

3. riboflavin synthase, alpha subunit (RIBOFLAVIN-SYN-RXN)
   H+ + 2 6,7-dimethyl-8-(1-D-ribityl)lumazine → 5-amino-6-(D-ribitylamino)uracil + riboflavin  (cytosol)
   Genes: (CP000802_1_1734) or (CP000802_1_0485)

4. riboflavin biosynthesis protein RibF (RIBOFLAVINKIN-RXN)
   riboflavin + ATP → FMN + ADP + H+  (cytosol)
   Genes: CP000802_1_0027

5. riboflavin biosynthesis protein RibF (FADSYN-RXN)
   FMN + H+ + ATP ⇌ FAD + diphosphate  (cytosol)
   Genes: CP000802_1_0027

6. GTP cyclohydrolase II (GTP-CYCLOHYDRO-II-RXN)
   3 H2O + GTP → 2 H+ + diphosphate + 2,5-diamino-6-(5-phospho-D-ribosylamino)pyrimidin-4(3H)-one + formate  (cytosol)
   Genes: (CP000802_1_3216) or (CP000802_1_1381)

7. riboflavin biosynthesis protein RibD (RIBOFLAVINSYNDEAM-RXN)
   H+ + H2O + 2,5-diamino-6-(5-phospho-D-ribosylamino)pyrimidin-4(3H)-one → 5-amino-6-(5-phospho-D-ribosylamino)uracil + ammonium  (cytosol)
   Genes: CP000802_1_0484

8. riboflavin biosynthesis protein RibD (RIBOFLAVINSYNREDUC-RXN)
   5-amino-6-(5-phospho-D-ribosylamino)uracil + NADPH + H+ → 5-amino-6-(5-phospho-D-ribitylamino)uracil + NADP+  (cytosol)
   Genes: CP000802_1_0484